KBase model GCF_000016645.1: Phenylalanine, tyrosine and tryptophan biosynthesis
Organism: Flavobacterium johnsoniae UW101
19 reactions and 17 genes.
The model file names no subsystems; reactions are grouped by the subsystem or pathway that their identifiers have in BiGG, VMH, KEGG or MetaCyc, so a group may be only a fragment of its pathway.

1. ATP:shikimate 3-phosphotransferase (rxn01739_c0), EC 2.7.1.71
   ATP + Shikimate ⇌ ADP + H+ + 3-phosphoshikimate  (cytosol)
   Genes: FJOH_RS00310

2. Phosphoenolpyruvate:3-phosphoshikimate 5-O-(1-carboxyvinyl)-transferase (rxn02476_c0), EC 2.5.1.19
   Phosphoenolpyruvate + 3-phosphoshikimate ⇌ Phosphate + 5-O--1-Carboxyvinyl-3-phosphoshikimate  (cytosol)
   Genes: aroA

3. 5-O-(1-Carboxyvinyl)-3-phosphoshikimate phosphate-lyase (chorismate-forming) (rxn01255_c0), EC 4.2.3.5
   5-O--1-Carboxyvinyl-3-phosphoshikimate → Phosphate + Chorismate  (cytosol)
   Genes: aroC

4. Chorismate pyruvate-lyase (amino-accepting) (rxn00727_c0), EC 4.1.3.27
   L-Glutamine + Chorismate → Pyruvate + L-Glutamate + H+ + Anthranilate  (cytosol)
   Genes: FJOH_RS25275 and FJOH_RS25265

5. N-(5-Phospho-D-ribosyl)anthranilate:pyrophosphate phosphoribosyl-transferase (rxn00791_c0), EC 2.4.2.18
   Anthranilate + PRPP → PPi + H+ + N-5-phosphoribosyl-anthranilate  (cytosol)
   Genes: trpD

6. N-(5-Phospho-beta-D-ribosyl)anthranilate ketol-isomerase (rxn02508_c0), EC 5.3.1.24
   N-5-phosphoribosyl-anthranilate ⇌ 1-(2-carboxyphenylamino)-1-deoxyribulose 5-phosphate  (cytosol)
   Genes: FJOH_RS25290

7. 1-(2-Carboxyphenylamino)-1-deoxy-D-ribulose-5-phosphate carboxy-lyase(cyclizing) (rxn02507_c0), EC 4.1.1.48
   H+ + 1-(2-carboxyphenylamino)-1-deoxyribulose 5-phosphate → H2O + CO2 + Indoleglycerol phosphate  (cytosol)
   Genes: trpC

8. (1S,2R)-1-C-(indol-3-yl)glycerol 3-phosphate D-glyceraldehyde-3-phosphate-lyase (rxn01682_c0), EC 4.1.2.8, 4.2.1.20
   Indoleglycerol phosphate ⇌ Glyceraldehyde3-phosphate + indol  (cytosol)
   Genes: trpB and trpA

9. L-serine hydro-lyase (adding indole; L-tryptophan-forming) (rxn00474_c0), EC 4.2.1.122, 4.2.1.20
   L-Serine + indol → H2O + L-Tryptophan  (cytosol)
   Genes: trpB and trpA

10. chorismate pyruvate-lyase (amino-accepting; anthranilate-forming) (rxn00726_c0), EC 4.1.3.27
   NH3 + Chorismate → H2O + Pyruvate + H+ + Anthranilate  (cytosol)
   Genes: FJOH_RS25275 and FJOH_RS25265

11. Chorismate pyruvatemutase (rxn01256_c0), EC 5.4.99.5
   Chorismate → Prephenate  (cytosol)

12. Prephenate:NAD+ oxidoreductase(decarboxylating) (rxn01268_c0), EC 1.3.1.12
   NAD + Prephenate → NADH + CO2 + p-hydroxyphenylpyruvate  (cytosol)
   Genes: FJOH_RS02725

13. Prephenate:NADP+ oxidoreductase(decarboxylating) (rxn01269_c0), EC 1.3.1.13
   NADP + Prephenate → NADPH + CO2 + p-hydroxyphenylpyruvate  (cytosol)
   Genes: FJOH_RS02725

14. prephenate hydro-lyase (decarboxylating; phenylpyruvate-forming) (rxn01000_c0), EC 4.2.1.51, 4.2.1.91
   H+ + Prephenate → H2O + CO2 + Phenylpyruvate  (cytosol)
   Genes: FJOH_RS02735

15. L-arogenate:2-oxoglutarate aminotransferase (rxn01270_c0), EC 2.6.1.57, 2.6.1.78
   Oxaloacetate + Pretyrosine ⇌ L-Aspartate + Prephenate  (cytosol)
   Genes: FJOH_RS02730

16. Shikimate:NADP+ 3-oxidoreductase (rxn01740_c0), EC 1.1.1.25, 1.1.1.282
   NADP + Shikimate ⇌ NADPH + H+ + 3-Dehydroshikimate  (cytosol)
   Genes: FJOH_RS13430

17. Phosphoenolpyruvate:D-erythrose-4-phosphate C-(1-carboxyvinyl)transferase (phosphate hydrolysing, 2-carboxy-2-oxoethyl-forming) (rxn01332_c0), EC 2.5.1.54, 4.1.2.15
   H2O + Phosphoenolpyruvate + D-Erythrose4-phosphate → Phosphate + DAHP  (cytosol)
   Genes: FJOH_RS02720

18. 2-Dehydro-3-deoxy-D-arabino-heptonate 7-phosphate phosphate-lyase (cyclyzing) (rxn02212_c0), EC 4.2.3.4
   DAHP → Phosphate + 5-Dehydroquinate  (cytosol)
   Genes: aroB

19. 3-Dehydroquinate hydro-lyase (rxn02213_c0), EC 4.2.1.10
   5-Dehydroquinate → H2O + 3-Dehydroshikimate  (cytosol)
   Genes: aroQ